Glyoxylate and dicarboxylate metabolism in Shewanella baltica
Subsystem of Shewanella_baltica_S32_bc27__testmultiplegenomes_RAST_fbamodel_SEED_model (TheMEMOLab/SalmonMicrobialGenomeAtlas_SMGA), a genome-scale metabolic model of Shewanella baltica. It holds 9 reactions and 17 genes.
The model file names no subsystems; reactions are grouped by the subsystem or pathway that their identifiers have in BiGG, VMH, KEGG or MetaCyc, so a group may be only a fragment of its pathway.

reaction | equation | compartment | EC | gene rule | PMID
isocitrate glyoxylate lyase succinate forming | Isocitrate -> Succinate + Glyoxalate | cytosol_0 | 4.1.3.1 | Shewanella_baltica_S32_bc27__testmultiplegenomes.RAST.CDS.3258 | -
4 hydroxy 2 oxoglutarate glyoxylate lyase pyruvate forming | 4-Hydroxy-2-oxoglutarate <-> Pyruvate + Glyoxalate | cytosol_0 | 4.1.3.16, 4.1.3.42 | Shewanella_baltica_S32_bc27__testmultiplegenomes.RAST.CDS.2112 and Shewanella_baltica_S32_bc27__testmultiplegenomes.RAST.CDS.2112 | -
hydrogen-peroxide:hydrogen-peroxide oxidoreductase | 2 H2O + O2 -> 2 H2O2 | cytosol_0 | 1.11.1.21, 1.11.1.6 | Shewanella_baltica_S32_bc27__testmultiplegenomes.RAST.CDS.3592 or Shewanella_baltica_S32_bc27__testmultiplegenomes.RAST.CDS.3571 | -
Glycerate NAD plus oxidoreductase | NAD + Glycerate <-> NADH + H+ + Tartronate semialdehyde | cytosol_0 | 1.1.1.60 | Shewanella_baltica_S32_bc27__testmultiplegenomes.RAST.CDS.1743 | -
Glycerate NADP plus oxidoreductase | NADP + Glycerate <-> NADPH + H+ + Tartronate semialdehyde | cytosol_0 | 1.1.1.60 | Shewanella_baltica_S32_bc27__testmultiplegenomes.RAST.CDS.1743 | -
10-Formyltetrahydrofolate amidohydrolase | H2O + 10-Formyltetrahydrofolate -> Formate + H+ + Tetrahydrofolate | cytosol_0 | 3.5.1.10 | Shewanella_baltica_S32_bc27__testmultiplegenomes.RAST.CDS.1466 | -
Formate:NAD+ oxidoreductase | NAD + Formate -> NADH + CO2 | cytosol_0 | 1.17.1.9, 1.2.1.2 | (Shewanella_baltica_S32_bc27__testmultiplegenomes.RAST.CDS.4211 or Shewanella_baltica_S32_bc27__testmultiplegenomes.RAST.CDS.4215 or Shewanella_baltica_S32_bc27__testmultiplegenomes.RAST.CDS.111) or (Shewanella_baltica_S32_bc27__testmultiplegenomes.RAST.CDS.108 or Shewanella_baltica_S32_bc27__testmultiplegenomes.RAST.CDS.109) or Shewanella_baltica_S32_bc27__testmultiplegenomes.RAST.CDS.110 | -
L-Glutamate:ferredoxin oxidoreductase (transaminating) | 2-Oxoglutarate + L-Glutamine + 2 H+ + 2 Reducedferredoxin -> 2 L-Glutamate + 2 Oxidizedferredoxin | cytosol_0 | 1.4.7.1 | Shewanella_baltica_S32_bc27__testmultiplegenomes.RAST.CDS.663 or Shewanella_baltica_S32_bc27__testmultiplegenomes.RAST.CDS.2053 | -
2-Phosphoglycolate phosphohydrolase | H2O + 2-Phosphoglycolate -> Phosphate + Glycolate | cytosol_0 | 3.1.3.18 | Shewanella_baltica_S32_bc27__testmultiplegenomes.RAST.CDS.4181 or Shewanella_baltica_S32_bc27__testmultiplegenomes.RAST.CDS.2384 or Shewanella_baltica_S32_bc27__testmultiplegenomes.RAST.CDS.2384 or Shewanella_baltica_S32_bc27__testmultiplegenomes.RAST.CDS.1729 | -